AGORA2 Salmonella enterica subsp enterica serovar Agona str 46 E 09: Plant polysaccharide degradation
Organism: Salmonella enterica subsp enterica serovar Agona str 46 E 09
6 reactions and 4 genes.

reaction | equation | compartment | EC | gene rule | PMID
ABGAFT: UDP-apiose:apigenin 7-O-beta-D-glucoside 2-O-beta-D-apiofuranosyltransferase | Apigenin 7-O-beta-D-glucoside + UDP-apiose <-> Apigenin 7-O-[beta-D-apiosyl-(1->2)-beta-D-glucoside] + H+ + UDP | cytosol | - | SA46_RS23215 | -
ARABASE3epp: arabinotriose arabinosidase, periplasmatic | Arabinotriose + 2 H2O -> 3 L-arabinose | periplasm | - | - | -
ARABPT: ATP:L-arabinose 1-phosphotransferase | L-arabinose + ATP <-> ADP + beta-L-Arabinose 1-phosphate | cytosol | - | SA46_RS19360 or WP_000143953.1 | -
GALS3: a-galactosidase (melibiose) | H2O + Melibiose -> D-Galactose + D-glucose | cytosol | 3.2.1.22 | SA46_RS10740 | -
STYSGH: a-galactosidase (stachyose) | H2O + Stachyose <-> D-Galactose + Raffinose | cytosol | 3.2.1.22 | SA46_RS10740 | -
RAFGH: Raffinose galactohydrolase | H2O + Raffinose -> D-Galactose + Sucrose | cytosol | 3.2.1.22 | SA46_RS10740 | -

Genes: SA46_RS23215, SA46_RS19360, WP_000143953.1, SA46_RS10740